P_melaninogenica (behzadk/ParaGEM): Cofactor and Prosthetic Group Biosynthesis
Organism: an organism or community that the file does not name
94 reactions and 73 genes.
The model file names no subsystems; reactions are grouped by the subsystem or pathway that their identifiers have in BiGG, VMH, KEGG or MetaCyc, so a group may be only a fragment of its pathway.

1. 4-amino-4-deoxychorismate synthase (ADCS), EC 2.6.1.85
   Chorismate + L-Glutamine → 4-amino-4-deoxychorismate + L-Glutamate  (cytosol)
   Genes: ADK95204_1 or (ADK95236_1 and ADK96019_1)

2. 4-aminobenzoate synthase (ADCL), EC 4.1.3.38
   4-amino-4-deoxychorismate → 4-Aminobenzoate + H+ + Pyruvate  (cytosol)
   Genes: ADK95204_1 or ADK96828_1

3. Dihydropteroate synthase (DHPS2), EC 2.5.1.15
   4-Aminobenzoate + 6-hydroxymethyl-dihydropterin pyrophosphate → Dihydropteroate + Diphosphate  (cytosol)
   Genes: ADK96071_1

4. Dihydrofolate synthase (DHFS), EC 6.3.2.17
   ATP + Dihydropteroate + L-Glutamate → ADP + 7,8-Dihydrofolate + H+ + Phosphate  (cytosol)
   Genes: ADK96693_1

5. Dihydrofolate reductase (DHFR), EC 1.5.1.3
   7,8-Dihydrofolate + H+ + Nicotinamide adenine dinucleotide phosphate - reduced ⇌ Nicotinamide adenine dinucleotide phosphate + 5,6,7,8-Tetrahydrofolate  (cytosol)
   Genes: ADK97425_1

6. 1-deoxy-D-xylulose 5-phosphate synthase (DXPS), EC 2.2.1.7
   Glyceraldehyde 3-phosphate + H+ + Pyruvate → CO2 + 1-deoxy-D-xylulose 5-phosphate  (cytosol)
   Genes: ADK96404_1

7. 1-deoxy-D-xylulose reductoisomerase (DXPRIi), EC 1.1.1.267
   1-deoxy-D-xylulose 5-phosphate + H+ + Nicotinamide adenine dinucleotide phosphate - reduced → 2-C-methyl-D-erythritol 4-phosphate + Nicotinamide adenine dinucleotide phosphate  (cytosol)
   Genes: ADK96045_1

8. 2-C-methyl-D-erythritol 4-phosphate cytidylyltransferase (MEPCT), EC 2.7.7.60
   2-C-methyl-D-erythritol 4-phosphate + CTP + H+ → 4-(cytidine 5'-diphospho)-2-C-methyl-D-erythritol + Diphosphate  (cytosol)
   Genes: ADK95362_1 or ADK95370_1

9. 4-(cytidine 5'-diphospho)-2-C-methyl-D-erythritol kinase (CDPMEK), EC 2.7.1.148
   4-(cytidine 5'-diphospho)-2-C-methyl-D-erythritol + ATP → 2-phospho-4-(cytidine 5'-diphospho)-2-C-methyl-D-erythritol + ADP + H+  (cytosol)
   Genes: ADK96645_1

10. 2-C-methyl-D-erythritol 2,4-cyclodiphosphate synthase (MECDPS), EC 4.6.1.12
   2-phospho-4-(cytidine 5'-diphospho)-2-C-methyl-D-erythritol → 2-C-methyl-D-erythritol 2,4-cyclodiphosphate + CMP  (cytosol)
   Genes: ADK96429_1

11. Thiazole phosphate synthesis (THZPSN)
   ATP + L-Cysteine + 1-deoxy-D-xylulose 5-phosphate + L-Tyrosine → 4-Methyl-5-(2-phosphoethyl)-thiazole + L-Alanine + AMP + CO2 + H+ + H2O + Diphosphate + 4-Hydroxy-benzyl alcohol  (cytosol)

12. Thiamine-phosphate diphosphorylase (TMPPP), EC 2.5.1.3
   2-Methyl-4-amino-5-hydroxymethylpyrimidine diphosphate + 4-Methyl-5-(2-phosphoethyl)-thiazole + H+ → Diphosphate + Thiamin monophosphate  (cytosol)
   Genes: ADK96036_1 or ADK96040_1

13. Thiamine-phosphate kinase (TMPK), EC 2.7.4.16
   ATP + Thiamin monophosphate → ADP + Thiamine diphosphate  (cytosol)
   Genes: ADK96236_1

14. Alanine transaminase (ALATA_L2)
   L-Alanine + Pyridoxal 5'-phosphate → Pyridoxamine 5'-phosphate + Pyruvate  (cytosol)
   Genes: ADK96087_1

15. Hypothetical enyme (HYPOE), EC 3.1.3.74
   H2O + Pyridoxamine 5'-phosphate → Phosphate + Pyridoxamine  (cytosol)

16. Pyridoxamine kinase (PYDAMK), EC 2.7.1.35
   ATP + Pyridoxamine → ADP + H+ + Pyridoxamine 5'-phosphate  (cytosol)
   Genes: ADK95780_1

17. Pyridoxamine 5'-phosphate oxidase (PYAM5PO), EC 1.4.3.5
   H2O + O2 + Pyridoxamine 5'-phosphate → Hydrogen peroxide + Ammonium + Pyridoxal 5'-phosphate  (cytosol)
   Genes: ADK95237_1

18. D-alanine transaminase (ALATA_D2)
   D-Alanine + Pyridoxal 5'-phosphate → Pyridoxamine 5'-phosphate + Pyruvate  (cytosol)
   Genes: ADK96087_1

19. Pyridoxal 5-phosphate phosphatase (PYDXPP), EC 3.1.3.74
   H2O + Pyridoxal 5'-phosphate → Phosphate + Pyridoxal  (cytosol)
   Genes: ADK95875_1 or ADK97070_1

20. Pyridoxal kinase (PYDXK), EC 2.7.1.35
   ATP + Pyridoxal → ADP + H+ + Pyridoxal 5'-phosphate  (cytosol)
   Genes: ADK95780_1

21. Glutamyl-tRNA synthetase (GLUTRS), EC 6.1.1.24
   ATP + L-Glutamate + TRNA (Glu) → AMP + L-Glutamyl-tRNA(Glu) + Diphosphate  (cytosol)
   Genes: ADK95866_1

22. Glutamyl-tRNA reductase (GLUTRR), EC 1.2.1.70
   L-Glutamyl-tRNA(Glu) + H+ + Nicotinamide adenine dinucleotide phosphate - reduced → L-Glutamate 1-semialdehyde + Nicotinamide adenine dinucleotide phosphate + TRNA (Glu)  (cytosol)

23. Glutamate-1-semialdehyde aminotransferase (G1SAT), EC 5.4.3.8
   L-Glutamate 1-semialdehyde ⇌ 5-Amino-4-oxopentanoate  (cytosol)

24. Porphobilinogen synthase (PPBNGS), EC 4.2.1.24
   2 5-Amino-4-oxopentanoate → H+ + 2 H2O + Porphobilinogen  (cytosol)

25. Hydroxymethylbilane synthase (HMBS), EC 4.3.1.8
   H2O + 4 Porphobilinogen → Hydroxymethylbilane + 4 Ammonium  (cytosol)

26. Uroporphyrinogen-III synthase (UPP3S), EC 4.2.1.75
   Hydroxymethylbilane → H2O + Uroporphyrinogen III  (cytosol)

27. Uroporphyrinogen methyltransferase (UPP3MT), EC 2.1.1.107
   2 S-Adenosyl-L-methionine + Uroporphyrinogen III → 2 S-Adenosyl-L-homocysteine + Dihydrosirohydrochlorin + H+  (cytosol)
   Genes: ADK95940_1

28. Sirohydrochlorin dehydrogenase (NAD) (SHCHD2), EC 1.3.1.76
   Dihydrosirohydrochlorin + Nicotinamide adenine dinucleotide → H+ + Nicotinamide adenine dinucleotide - reduced + Sirohydrochlorin  (cytosol)
   Genes: ADK95940_1

29. Sirohydrochlorin ferrochelatase (SHCHF), EC 4.99.1.4
   Fe2+ + Sirohydrochlorin → 3 H+ + Siroheme  (cytosol)
   Genes: ADK95940_1

30. Uroporphyrinogen decarboxylase (uroporphyrinogen III) (UPPDC1), EC 4.1.1.37
   4 H+ + Uroporphyrinogen III → 4 CO2 + Coproporphyrinogen III  (cytosol)

31. Coproporphyrinogen oxidase (O2 required) (CPPPGO), EC 1.3.3.3
   Coproporphyrinogen III + 2 H+ + O2 → 2 CO2 + 2 H2O + Protoporphyrinogen IX  (cytosol)
   Genes: ADK96733_1

32. Oxygen Independent coproporphyrinogen-III oxidase (CPPPGO2), EC 1.3.99.22
   2 S-Adenosyl-L-methionine + Coproporphyrinogen III → 2 CO2 + 2 5'-Deoxyadenosine + 2 L-Methionine + Protoporphyrinogen IX  (cytosol)
   Genes: ADK96436_1

33. 5'-deoxyadenosine nuclosidase (5DOAN)
   5'-Deoxyadenosine + H2O → 5'-deoxyribose + Adenine  (cytosol)

34. 4-amino-2-methyl-5-phosphomethylpyrimidine synthetase (AMPMS)
   5-amino-1-(5-phospho-D-ribosyl)imidazole + H2O → 4-Amino-2-methyl-5-phosphomethylpyrimidine + 2 Formate + 4 H+  (cytosol)
   Genes: ADK95436_1

35. Phosphomethylpyrimidine kinase (PMPK), EC 2.7.4.7
   4-Amino-2-methyl-5-phosphomethylpyrimidine + ATP → 2-Methyl-4-amino-5-hydroxymethylpyrimidine diphosphate + ADP  (cytosol)
   Genes: ADK96040_1 or ADK96110_1

36. 2-Methyl-4-amino-5-hydroxymethylpyrimidine diphosphatase (2MAHMP)
   2-Methyl-4-amino-5-hydroxymethylpyrimidine diphosphate + H2O → 4-Amino-2-methyl-5-phosphomethylpyrimidine + H+ + Phosphate  (cytosol)
   Genes: ADK97070_1

37. 4-amino-2-methyl-5-phosphomethylpyrimidine synthetase (AMPMS2)
   5-amino-1-(5-phospho-D-ribosyl)imidazole + H2O + Nicotinamide adenine dinucleotide → 4-Amino-2-methyl-5-phosphomethylpyrimidine + 2 Formate + 3 H+ + Nicotinamide adenine dinucleotide - reduced  (cytosol)
   Genes: ADK95436_1

38. Aspartate 1-decarboxylase (ASP1DC), EC 4.1.1.15
   L-Aspartate + H+ → Beta-Alanine + CO2  (cytosol)
   Genes: ADK96915_1

39. Pantothenate synthase (PANTS), EC 6.3.2.1
   Beta-Alanine + ATP + (R)-Pantoate → AMP + H+ + (R)-Pantothenate + Diphosphate  (cytosol)
   Genes: ADK96873_1

40. Pantothenate kinase (PNTK), EC 2.7.1.33
   ATP + (R)-Pantothenate → D-4'-Phosphopantothenate + ADP + H+  (cytosol)
   Genes: ADK96972_1 or ADK97029_1

41. Phosphopantothenate-cysteine ligase (PPNCL2), EC 6.3.2.5
   D-4'-Phosphopantothenate + CTP + L-Cysteine → N-((R)-4-Phosphopantothenoyl)-L-cysteine + CMP + H+ + Diphosphate  (cytosol)
   Genes: ADK95449_1

42. Phosphopantothenoylcysteine decarboxylase (PPCDC), EC 4.1.1.36
   N-((R)-4-Phosphopantothenoyl)-L-cysteine + H+ → CO2 + Pantetheine 4'-phosphate  (cytosol)
   Genes: ADK95449_1

43. Pantetheine-phosphate adenylyltransferase (PTPATi), EC 2.7.7.3
   ATP + H+ + Pantetheine 4'-phosphate → Dephospho-CoA + Diphosphate  (cytosol)
   Genes: ADK95477_1

44. Dephospho-CoA kinase (DPCOAK), EC 2.7.1.24
   ATP + Dephospho-CoA → ADP + Coenzyme A + H+  (cytosol)
   Genes: ADK96446_1

45. L-aspartate oxidase (ASPO3)
   L-Aspartate + Ubiquinone-8 → H+ + Iminoaspartate + Ubiquinol-8  (cytosol)

46. Quinolinate synthase (QULNS), EC 2.5.1.72
   Dihydroxyacetone phosphate + Iminoaspartate → 2 H2O + Phosphate + Quinolinate  (cytosol)
   Genes: ADK97356_1

47. Nicotinate-nucleotide diphosphorylase (carboxylating) (NNDPR), EC 2.4.2.19
   2 H+ + 5-Phospho-alpha-D-ribose 1-diphosphate + Quinolinate → CO2 + Nicotinate D-ribonucleotide + Diphosphate  (cytosol)
   Genes: ADK96539_1

48. 3,4-Dihydroxy-2-butanone-4-phosphate synthase (DB4PS), EC 4.1.99.12
   D-Ribulose 5-phosphate → 3,4-dihydroxy-2-butanone 4-phosphate + Formate + H+  (cytosol)
   Genes: ADK95348_1

49. Riboflavin synthase (RBFSa), EC 2.5.1.78
   4-(1-D-Ribitylamino)-5-aminouracil + 3,4-dihydroxy-2-butanone 4-phosphate → 6,7-Dimethyl-8-(1-D-ribityl)lumazine + 2 H2O + Phosphate  (cytosol)
   Genes: ADK96551_1 or ADK96606_1 or (ADK96551_1 and ADK96606_1)

50. Riboflavin synthase (RBFSb), EC 2.5.1.9
   2 6,7-Dimethyl-8-(1-D-ribityl)lumazine → 4-(1-D-Ribitylamino)-5-aminouracil + Riboflavin  (cytosol)
   Genes: ADK96606_1 or (ADK96551_1 and ADK96606_1)

51. Riboflavin kinase (RBFK), EC 2.7.1.26
   ATP + Riboflavin → ADP + FMN + H+  (cytosol)
   Genes: ADK96934_1

52. FMN adenylyltransferase (FMNAT), EC 2.7.7.2
   ATP + FMN + H+ → Flavin adenine dinucleotide oxidized + Diphosphate  (cytosol)
   Genes: ADK96934_1

53. 1-hydroxy-2-methyl-2-(E)-butenyl 4-diphosphate reductase (dmpp) (DMPPS), EC 1.17.1.2
   H+ + 1-hydroxy-2-methyl-2-(E)-butenyl 4-diphosphate + Nicotinamide adenine dinucleotide - reduced → Dimethylallyl diphosphate + H2O + Nicotinamide adenine dinucleotide  (cytosol)
   Genes: ADK97054_1 or ADK97277_1

54. Dimethylallyltranstransferase (DMATT), EC 2.5.1.1
   Dimethylallyl diphosphate + Isopentenyl diphosphate → Geranyl diphosphate + Diphosphate  (cytosol)
   Genes: ADK95917_1 or ADK97001_1

55. Geranyltranstransferase (GRTT), EC 2.5.1.10
   Geranyl diphosphate + Isopentenyl diphosphate → Farnesyl diphosphate + Diphosphate  (cytosol)
   Genes: ADK95917_1 or ADK97001_1

56. Octaprenyl pyrophosphate synthase (OCTDPS), EC 2.5.1.90
   Farnesyl diphosphate + 5 Isopentenyl diphosphate → All-trans-Octaprenyl diphosphate + 5 Diphosphate  (cytosol)
   Genes: ADK95917_1

57. 1,4-dihydroxy-2-naphthoate octaprenyltransferase (DHNAOT)
   1,4-Dihydroxy-2-naphthoate + All-trans-Octaprenyl diphosphate → 2-Demethylmenaquinone 8 + CO2 + H+ + Diphosphate  (cytosol)
   Genes: ADK97258_1

58. 1,4-dihydroxy-2-naphthoate octaprenyltransferase (DHNAOT4), EC 2.5.1.74
   1,4-Dihydroxy-2-naphthoate + H+ + All-trans-Octaprenyl diphosphate → 2-Demethylmenaquinol 8 + CO2 + Diphosphate  (cytosol)
   Genes: ADK97258_1

59. S-adenosylmethione:2-demthylmenaquinole methyltransferase (menaquinone 8) (AMMQLT8), EC 2.1.1.163
   2-Demethylmenaquinol 8 + S-Adenosyl-L-methionine → S-Adenosyl-L-homocysteine + H+ + Menaquinol 8  (cytosol)
   Genes: ADK97100_1

60. Undecaprenyl diphosphate synthase (UDCPDPS), EC 2.5.1, 2.5.1.31, 2.5.1.
   Farnesyl diphosphate + 8 Isopentenyl diphosphate → 8 Diphosphate + Undecaprenyl diphosphate  (cytosol)
   Genes: ADK96319_1

61. Ferrochelatase (FCLT), EC 4.99.1.1
   Fe2+ + Protoporphyrin → 2 H+ + Protoheme  (cytosol)

62. GDP diphosphokinase (GDPDPK), EC 2.7.6.5
   ATP + GDP → AMP + H+ + Guanosine 3',5'-bis(diphosphate)  (cytosol)
   Genes: ADK96326_1 or ADK96710_1

63. Guanosine-3',5'-bis(diphosphate) 3'-diphosphatase (PPGPPDP), EC 3.1.7.2
   H2O + Guanosine 3',5'-bis(diphosphate) → GDP + Diphosphate  (cytosol)
   Genes: ADK96326_1 or ADK97098_1

64. Glutathione oxidoreductase (GTHOr), EC 1.8.1.7
   Oxidized glutathione + H+ + Nicotinamide adenine dinucleotide phosphate - reduced ⇌ 2 Reduced glutathione + Nicotinamide adenine dinucleotide phosphate  (cytosol)

65. GTP cyclohydrolase I (GTPCI), EC 3.5.4.16
   GTP + H2O → 2-Amino-4-hydroxy-6-(erythro-1,2,3-trihydroxypropyl)dihydropteridine triphosphate + Formate + H+  (cytosol)
   Genes: ADK95679_1 or ADK96281_1

66. Dihydroneopterin triphosphate pyrophosphatase (DNTPPA), EC 3.6.1.67
   2-Amino-4-hydroxy-6-(erythro-1,2,3-trihydroxypropyl)dihydropteridine triphosphate + H2O → Dihydroneopterin monophosphate + H+ + Diphosphate  (cytosol)
   Genes: ADK95235_1 or ADK95695_1

67. Dihydroneopterin monophosphate dephosphorylase (DNMPPA), EC 3.6.1.-
   Dihydroneopterin monophosphate + H2O → Dihydroneopterin + Phosphate  (cytosol)
   Genes: ADK95235_1 or ADK97452_1

68. Dihydroneopterin aldolase reversible (DHNPA2r), EC 4.1.2.25
   Dihydroneopterin ⇌ 6-hydroxymethyl dihydropterin + Glycolaldehyde  (cytosol)
   Genes: ADK97401_1

69. 6-hydroxymethyl-dihydropterin pyrophosphokinase (HPPK2), EC 2.7.6.3
   6-hydroxymethyl dihydropterin + ATP → 6-hydroxymethyl-dihydropterin pyrophosphate + AMP + H+  (cytosol)
   Genes: ADK95260_1

70. GTP cyclohydrolase II (25drapp) (GTPCII2), EC 3.5.4.25
   GTP + 3 H2O → 2,5-Diamino-6-(ribosylamino)-4-(3H)-pyrimidinone 5'-phosphate + Formate + 2 H+ + Diphosphate  (cytosol)
   Genes: ADK95348_1

71. Diaminohydroxyphosphoribosylaminopryrimidine deaminase (25drapp) (DHPPDA2), EC 3.5.4.26
   2,5-Diamino-6-(ribosylamino)-4-(3H)-pyrimidinone 5'-phosphate + H+ + H2O → 5-Amino-6-(5'-phosphoribosylamino)uracil + Ammonium  (cytosol)
   Genes: ADK96500_1

72. 5-amino-6-(5-phosphoribosylamino)uracil reductase (APRAUR), EC 1.1.1.193
   5-Amino-6-(5'-phosphoribosylamino)uracil + H+ + Nicotinamide adenine dinucleotide phosphate - reduced → 5-Amino-6-(5'-phosphoribitylamino)uracil + Nicotinamide adenine dinucleotide phosphate  (cytosol)
   Genes: ADK96500_1 or (ADK96551_1 and ADK96606_1)

73. Pyrimidine phosphatase (PMDPHT), EC 3.1.3.-
   5-Amino-6-(5'-phosphoribitylamino)uracil + H2O → 4-(1-D-Ribitylamino)-5-aminouracil + Phosphate  (cytosol)
   Genes: ADK96551_1 and ADK96606_1

74. GTP diphosphokinase (GTPDPK), EC 2.7.6.5
   ATP + GTP → AMP + Guanosine 3'-diphosphate 5'-triphosphate + H+  (cytosol)
   Genes: ADK96326_1 or ADK96710_1

75. Guanosine 3'-diphosphate 5'-triphosphate 3'-diphosphatase (GDPTPDP), EC 3.1.7.2
   Guanosine 3'-diphosphate 5'-triphosphate + H2O → GTP + Diphosphate  (cytosol)
   Genes: ADK96326_1 or ADK97098_1

76. Hydroxymethylpyrimidine kinase (ATP) (HMPK1), EC 2.7.1.49
   4-Amino-5-hydroxymethyl-2-methylpyrimidine + ATP → 4-Amino-2-methyl-5-phosphomethylpyrimidine + ADP + H+  (cytosol)
   Genes: ADK95780_1 or ADK96040_1 or ADK96110_1

77. Isochorismate synthase (ICHORS), EC 5.4.4.2
   Chorismate ⇌ Isochorismate  (cytosol)
   Genes: ADK96099_1

78. 1-hydroxy-2-methyl-2-(E)-butenyl 4-diphosphate reductase (ipdp) (IPDPS), EC 1.17.1.2
   H+ + 1-hydroxy-2-methyl-2-(E)-butenyl 4-diphosphate + Nicotinamide adenine dinucleotide - reduced → H2O + Isopentenyl diphosphate + Nicotinamide adenine dinucleotide  (cytosol)
   Genes: ADK97054_1 or ADK97277_1

79. 3-methyl-2-oxobutanoate hydroxymethyltransferase (MOHMT), EC 2.1.2.11
   3-Methyl-2-oxobutanoate + H2O + 5,10-Methylenetetrahydrofolate → 2-Dehydropantoate + 5,6,7,8-Tetrahydrofolate  (cytosol)
   Genes: ADK97375_1

80. 2-dehydropantoate 2-reductase (DPR), EC 1.1.1.169
   2-Dehydropantoate + H+ + Nicotinamide adenine dinucleotide phosphate - reduced → Nicotinamide adenine dinucleotide phosphate + (R)-Pantoate  (cytosol)

81. NAD diphosphatase (NADDP), EC 3.6.1.9
   H2O + Nicotinamide adenine dinucleotide → AMP + 2 H+ + NMN  (cytosol)
   Genes: ADK95640_1 or ADK95702_1

82. Nicotinamide-nucleotide adenylyltransferase (NMNAT), EC 2.7.7.18
   ATP + H+ + NMN → Nicotinamide adenine dinucleotide + Diphosphate  (cytosol)
   Genes: ADK95464_1 or ADK96501_1

83. NAD kinase (NADK), EC 2.7.1.23
   ATP + Nicotinamide adenine dinucleotide → ADP + H+ + Nicotinamide adenine dinucleotide phosphate  (cytosol)
   Genes: ADK96329_1

84. NAD nucleosidase (NADN), EC 3.5.1.-
   H2O + Nicotinamide adenine dinucleotide → ADPribose + H+ + Nicotinamide  (cytosol)

85. Nicotinamidase (NNAM), EC 3.5.1.19
   H2O + Nicotinamide → Nicotinate + Ammonium  (cytosol)
   Genes: ADK95914_1

86. Nicotinic acid mononucleotide pyrophosphorylase (NAMNPP), EC 6.3.4.21
   ATP + H2O + Nicotinate + 5-Phospho-alpha-D-ribose 1-diphosphate → ADP + Nicotinate D-ribonucleotide + Phosphate + Diphosphate  (cytosol)
   Genes: ADK95883_1

87. NAD synthase (nh3) (NADS1), EC 6.3.1.5
   ATP + Deamino-NAD+ + Ammonium → AMP + H+ + Nicotinamide adenine dinucleotide + Diphosphate  (cytosol)
   Genes: ADK96672_1

88. O-succinylbenzoate-CoA synthase (SUCBZS), EC 4.2.1.113
   2-Succinyl-6-hydroxy-2,4-cyclohexadiene-1-carboxylate → H2O + O-Succinylbenzoate  (cytosol)
   Genes: ADK95931_1

89. O-succinylbenzoate-CoA ligase (SUCBZL), EC 6.2.1.26
   ATP + Coenzyme A + O-Succinylbenzoate → AMP + Diphosphate + O-Succinylbenzoyl-CoA  (cytosol)
   Genes: ADK95300_1 or ADK95774_1

90. Naphthoate synthase (NPHS), EC 4.1.3.36
   O-Succinylbenzoyl-CoA → Coenzyme A + 1,4-Dihydroxy-2-naphthoate  (cytosol)
   Genes: ADK95634_1

91. Iron-sulfur cluster damage (peroxide, spontaneous) (FESD1s)
   2 [4Fe-4S] iron-sulfur cluster + 2 H+ + Hydrogen peroxide → 2 [3Fe-4S] damaged iron-sulfur cluster + 2 Fe3+ + 2 H2O  (cytosol)
   Genes: none (spontaneous)

92. Iron-sulfur cluster repair (FESR)
   [3Fe-4S] damaged iron-sulfur cluster + Fe2+ → [4Fe-4S] iron-sulfur cluster  (cytosol)
   Genes: ADK96387_1

93. Pyridoxine 5-phosphate phosphatase (PDXPP), EC 3.1.3.74
   H2O + Pyridoxine 5'-phosphate → Phosphate + Pyridoxine  (cytosol)
   Genes: ADK95875_1

94. Pyridoxine kinase (PYDXNK), EC 2.7.1.35
   ATP + Pyridoxine → ADP + H+ + Pyridoxine 5'-phosphate  (cytosol)
   Genes: ADK95780_1

Genes: ADK97070_1, ADK95204_1, ADK96828_1, ADK95236_1, ADK96019_1, ADK96087_1, ADK97100_1, ADK95436_1, ADK96500_1, ADK96551_1, ADK96606_1, ADK96915_1, ADK96645_1, ADK96733_1, ADK96436_1, ADK95348_1, ADK97425_1, ADK96693_1, ADK97258_1, ADK97401_1, ADK96071_1, ADK95917_1, ADK97001_1, ADK97054_1, ADK97277_1, ADK95235_1, ADK97452_1, ADK95695_1, ADK96446_1, ADK96045_1, ADK96404_1, ADK96387_1, ADK96934_1, ADK96326_1, ADK96710_1, ADK97098_1, ADK95866_1, ADK95679_1, ADK96281_1, ADK95780_1, ADK96040_1, ADK96110_1, ADK95260_1, ADK96099_1, ADK96429_1, ADK95362_1, ADK95370_1, ADK97375_1, ADK95640_1, ADK95702_1, ADK96329_1, ADK96672_1, ADK95883_1, ADK95464_1, ADK96501_1, ADK95914_1, ADK96539_1, ADK95634_1, ADK96873_1, ADK95875_1, ADK96972_1, ADK97029_1, ADK95449_1, ADK95477_1, ADK95237_1, ADK97356_1, ADK95940_1, ADK95300_1, ADK95774_1, ADK95931_1, ADK96236_1, ADK96036_1, ADK96319_1